One subsystem of SRR9220534.asm1 (Gibbons-Lab/2021_microbiome_course_data), a genome-scale metabolic model of an organism or community that the file does not name: 11 reactions and 16 genes.
The model file names no subsystems; reactions are grouped by the subsystem or pathway that their identifiers have in BiGG, VMH, KEGG or MetaCyc, so a group may be only a fragment of its pathway.

reaction | equation | compartment | EC | gene rule | PMID
Methylcrotonoyl-CoA carboxylase | 3-Methylbut-2-enoyl-CoA + ATP + Bicarbonate → 3-Methylglutaconyl-CoA + ADP + H+ + Phosphate | cytosol | 6.4.1.4 | k141_99_17 | -
Methylglutaconyl-CoA hydratase | 3-Methylglutaconyl-CoA + H2O ⇌ Hydroxymethylglutaryl CoA | cytosol | 4.2.1.18 | k141_108_278 or k141_64_15 | -
MCTC_1 | 3-Methylbut-2-enoyl-CoA + ATP + Bicarbonate → 3-Methylglutaconyl-CoA + ADP + Phosphate + H+ | cytosol | - | k141_52_20 | -
2-oxoisovalerate dehydrogenase (acylating; 4-methyl-2-oxopentaoate) | 4-Methyl-2-oxopentanoate + Coenzyme A + Nicotinamide adenine dinucleotide ⇌ CO2 + Isovaleryl-CoA + Nicotinamide adenine dinucleotide - reduced | cytosol | 1.2.1.25 | (k141_50_26 and k141_97_22) or (k141_75_85 and k141_75_86) or (k141_75_86 and k141_97_22) | -
2-oxoisovalerate dehydrogenase (acylating; 3-methyl-2-oxobutanoate) | 3-Methyl-2-oxobutanoate + Coenzyme A + Nicotinamide adenine dinucleotide → CO2 + Isobutyryl-CoA + Nicotinamide adenine dinucleotide - reduced | cytosol | 1.2.1.25 | (k141_50_26 and k141_97_22) or (k141_75_85 and k141_75_86) or (k141_75_86 and k141_97_22) | -
R02661 | Flavin adenine dinucleotide oxidized + Isobutyryl-CoA ⇌ 2-Methylprop-2-enoyl-CoA + Flavin adenine dinucleotide reduced | cytosol | - | k141_37_275 | -
2-oxoisovalerate dehydrogenase (acylating; 3-methyl-2-oxopentanoate) | (S)-3-Methyl-2-oxopentanoate + Coenzyme A + Nicotinamide adenine dinucleotide → 2-Methylbutanoyl-CoA + CO2 + Nicotinamide adenine dinucleotide - reduced | cytosol | 1.2.1.25 | (k141_50_26 and k141_97_22) or (k141_75_85 and k141_75_86) or (k141_75_86 and k141_97_22) | -
2-oxoisovalerate dehydrogenase (acylating; 3-methyl-2-oxopentanoate) | 2-Methylbutanoyl-CoA + Flavin adenine dinucleotide oxidized → Trans-2-Methylbut-2-enoyl-CoA + Flavin adenine dinucleotide reduced | cytosol | 1.3.99.3 | k141_37_275 | -
2 Methylprop 2 enoyl CoA  2 Methylbut 2 enoyl CoA | Trans-2-Methylbut-2-enoyl-CoA + H2O → (S)-3-Hydroxy-2-methylbutyryl-CoA | cytosol | 4.2.1.17 | k141_108_278 or k141_64_15 or k141_75_161 | -
3 hydroxyacyl CoA dehydrogenase  2 Methylacetoacetyl CoA | (S)-3-Hydroxy-2-methylbutyryl-CoA + Nicotinamide adenine dinucleotide ⇌ 2-Methyl-3-acetoacetyl-CoA + H+ + Nicotinamide adenine dinucleotide - reduced | cytosol | 1.1.1.178, 1.1.1.35 | k141_100_184 or k141_102_67 or k141_52_5 | -
2-Methylacetyl-CoA thiolase | 2-Methyl-3-acetoacetyl-CoA + Coenzyme A → Acetyl-CoA + Propanoyl-CoA | cytosol | 2.3.1.16, 2.3.1.9 | k141_52_6 or k141_64_91 or k141_68_28 | -

Genes: k141_37_275, k141_108_278, k141_64_15, k141_75_161, k141_100_184, k141_102_67, k141_52_5, k141_52_6, k141_64_91, k141_68_28, k141_99_17, k141_52_20, k141_50_26, k141_97_22, k141_75_85, k141_75_86

Subsystem: Valine, leucine and isoleucine degradation